# De Novo Triacylglycerol Biosynthesis TG(20:0/i-24:0/10:0) (SMP0034389, PW035291)

Organism: Homo sapiens
Category: Metabolic

## Summary
A triglyceride (TG, triacylglycerol, TAG, or triacylglyceride) is an ester derived from glycerol and three fatty acids. Triglycerides are the main constituents of body fat in humans and other animals, as well as vegetable fat. They are also present in the blood to enable the bidirectional transference of adipose fat and blood glucose from the liver, and are a major component of human skin oils. (Wikipedia) De novo biosynthesis of triglycerides is also known as the phosphatidic acid pathway, and it is mainly associated with the liver and adipose tissue. All membrane-localized enzymes are coloured dark green in the image. First, dihydroxyacetone phosphate (or glycerone phosphate) from glycolysis is used by the cytosolic enzyme glycerol-3-phosphate dehydrogenase [NAD(+)] to synthesize sn-glycerol 3-phosphate. Second, the mitochondrial outer membrane enzyme glycerol-3-phosphate acyltransferase esterifies an acyl-group to the sn-1 position of sn-glycerol 3-phosphate to form 1-acyl-sn-glycerol 3-phosphate (lysophosphatidic acid or LPA). The next three steps are localized to the endoplasmic reticulum membrane. The enzyme 1-acyl-sn-glycerol-3-phosphate acyltransferase converts LPA into phosphatidic acid (1,2-diacyl-sn-glycerol 3-phosphate) by esterifying an acyl-group to the sn-2 position of the glycerol backbone. Next, magnesium-dependent phosphatidate phosphatase catalyzes the conversion of phosphatidic acid into diacylglycerol. Last, the enzyme diacylglycerol O-acyltransferase synthesizes triacylglycerol from diacylglycerol and a fatty acyl-CoA.

## Proteins
Glycerol-3-phosphate acyltransferase 1, mitochondrial (GPAM, Q9HCL2); Glycerol-3-phosphate dehydrogenase [NAD(+)], cytoplasmic (GPD1, P21695); 1-acyl-sn-glycerol-3-phosphate acyltransferase alpha (AGPAT1, Q99943); Diacylglycerol O-acyltransferase 1 (DGAT1, O75907); Phosphatidate phosphatase LPIN1 (LPIN1, Q14693)

## Metabolites
Coenzyme A; DG(20:0/i-24:0/0:0); Decanoyl-CoA; Dihydroxyacetone phosphate; Eicosanoyl-CoA; Glycerol 3-phosphate; Hydrogen Ion; Isotetracosanoyl-CoA; LPA(20:0/0:0); NAD; NADH; PA(20:0/i-24:0); Phosphate; TG(20:0/i-24:0/10:0); Water

## Reactions and transport
1. NADH + Dihydroxyacetone phosphate + Hydrogen Ion => NAD + Glycerol 3-phosphate; catalysed by Glycerol-3-phosphate dehydrogenase [NAD(+)], cytoplasmic (GPD1)
2. Eicosanoyl-CoA + Glycerol 3-phosphate => Coenzyme A + LPA(20:0/0:0); catalysed by Glycerol-3-phosphate acyltransferase 1, mitochondrial (GPAM)
3. Isotetracosanoyl-CoA + LPA(20:0/0:0) => Coenzyme A + PA(20:0/i-24:0); catalysed by 1-acyl-sn-glycerol-3-phosphate acyltransferase alpha (AGPAT1)
4. Water + PA(20:0/i-24:0) => DG(20:0/i-24:0/0:0) + Phosphate; catalysed by Phosphatidate phosphatase LPIN1 (LPIN1)
5. DG(20:0/i-24:0/0:0) + Decanoyl-CoA => Coenzyme A + TG(20:0/i-24:0/10:0); catalysed by Diacylglycerol O-acyltransferase 1 (DGAT1)

## Linked pathways
Glycolysis via Dihydroxyacetone phosphate

## References
PMID 18238778, PMID 21873652, PMID 16214399, PMID 8944226, PMID 24549054, PMID 7772607, PMID 14702039, PMID 17974005